Purine catabolism in Escherichia coli BCE019 MS 13
Subsystem of AGORA2 Escherichia coli BCE019 MS 13, a genome-scale metabolic model of Escherichia coli BCE019 MS 13, version 2.01. It holds 15 reactions and 21 genes.

1. 5aizc decarboxylase (5AIZCDC), EC 4.1.1.21
   5-amino-1-(5-phospho-D-ribosyl)imidazole-4-carboxylate + H+ => 5-amino-1-(5-phospho-D-ribosyl)imidazole + CO2  (cytosol)
   Genes: (ECBCE019MS13_RS21075 and ECBCE019MS13_RS21080) or ECBCE019MS13_RS21080 or ECBCE019MS13_RS21075

2. 5-Hydroxyisourate amidohydrolase (5HISAH)
   5-Hydroxyisourate + H2O <=> 5-Hydroxy-2-oxo-4-ureido-2,5-dihydro-1H-imidazole-5-carboxylate + H+  (cytosol)
   Genes: ECBCE019MS13_RS18435 or WP_000126534.1

3. Adenosine Deaminase (ADA), EC 3.5.4.4
   Adenosine + H2O + H+ => Inosine + Ammonium  (cytosol)
   Genes: ECBCE019MS13_RS15945 or WP_001413298.1

4. Purine-Nucleoside Phosphorylase (Inosine) (PUNP5), EC 2.4.2.1, 2.4.2.15
   Inosine + phosphate <=> Hypoxanthine + alpha-D-Ribose 1-phosphate  (cytosol)
   Genes: ECBCE019MS13_RS01240 or ECBCE019MS13_RS11870 or (WP_000224879.1 or WP_000084573.1)

5. Purine-Nucleoside Phosphorylase (Deoxyinosine) (PUNP6), EC 2.4.2.1, 2.4.2.4
   Deoxyinosine + phosphate <=> 2-Deoxy-D-ribose 1-phosphate + Hypoxanthine  (cytosol)
   Genes: ECBCE019MS13_RS01240 or ECBCE019MS13_RS11870 or (WP_000084573.1 or WP_000224879.1)

6. Purine-Nucleoside Phosphorylase (Deoxyadenosine) (PUNP2), EC 2.4.2.1
   2-deoxyadenosine + phosphate <=> 2-Deoxy-D-ribose 1-phosphate + Adenine  (cytosol)
   Genes: ECBCE019MS13_RS01240 or ECBCE019MS13_RS11870 or (WP_000224879.1 or WP_000084573.1)

7. Purine-Nucleoside Phosphorylase (Deoxyguanosine) (PUNP4), EC 2.4.2.1, 2.4.2.4
   Deoxyguanosine + phosphate <=> 2-Deoxy-D-ribose 1-phosphate + Guanine  (cytosol)
   Genes: ECBCE019MS13_RS01240 or ECBCE019MS13_RS11870 or (WP_000084573.1 or WP_000224879.1)

8. Guanine Deaminase (GUAD), EC 3.5.4.3
   Guanine + H2O + H+ => Ammonium + Xanthine  (cytosol)
   Genes: WP_001413298.1 or ECBCE019MS13_RS15945

9. Xanthine phosphoribosyltransferase, reversible (XPPTr), EC 2.4.2.22, 2.4.2.8
   Diphosphate + Xanthosine 5-phosphate <=> 5-Phospho-alpha-D-ribose 1-diphosphate + Xanthine  (cytosol)
   Genes: ECBCE019MS13_RS22915 or ECBCE019MS13_RS22155 or WP_001291990.1

10. Xanthine:NAD+ Oxidoreductase (r0502), EC 1.17.1.4
   H2O + NAD+ + Xanthine => H+ + NADH + Urate  (cytosol)
   Genes: ECBCE019MS13_RS22090 or (ECBCE019MS13_RS09620 and ECBCE019MS13_RS09610 and ECBCE019MS13_RS09615)

11. Purine-Nucleoside Phosphorylase (Guanosine) (PUNP3), EC 2.4.2.1, 2.4.2.15
   Guanosine + phosphate <=> Guanine + alpha-D-Ribose 1-phosphate  (cytosol)
   Genes: ECBCE019MS13_RS01240 or ECBCE019MS13_RS11870 or (WP_000084573.1 or WP_000224879.1)

12. Purine nucleoside:orthophosphate ribosyltransferase (PNSDOPRT)
   Nebularine + phosphate <=> Purine + alpha-D-Ribose 1-phosphate  (cytosol)
   Genes: WP_000084573.1 or WP_000224879.1

13. adenosine hydrolase (ADNUC), EC 3.2.2.8
   Adenosine + H2O => Adenine + D-ribose  (cytosol)
   Genes: ECBCE019MS13_RS23380 or ECBCE019MS13_RS12995

14. allantoinase (ALLTN), EC 3.5.2.5
   Allantoin + H2O => allantoate + H+  (cytosol)
   Genes: ECBCE019MS13_RS21125

15. 5-Nucleotidase (IMP) (NTD11), EC 3.1.3.5, 3.1.3.99
   H2O + IMP => Inosine + phosphate  (cytosol)
   Genes: ECBCE019MS13_RS21280